A KEGG organism pathway
Organism: Staphylococcus hyicus (Prokaryotes > Bacteria > Bacilli > Staphylococcus)
The steps and any description are KEGG's general ones. This genome's genes are matched to them by orthology.
Only part of this genome's gene assignments is listed here.

Reactions:
* Hydrogen sulfide => L-Cysteine. O-Acetyl-L-serine + Hydrogen sulfide <=> L-Cysteine + Acetate (R00897, EC 2.5.1.47). Catalysed by cysteine synthase: cysK (SHYC_11180).

The pathway described above: Sulfur cycle - Staphylococcus hyicus
KEGG pathway shu01320
Class: Pathway map

Sulfur is one of the six most common chemical elements CHNOPS that constitute living organisms. This map shows a biogeochemical cycle of sulfur compounds and how different microorganisms are responsible for chemical transformations under different environments including atmospheric, hydrospheric and lithospheric environments. Details of chemical reactions and responsible enzymes are shown in map00920 for Sulfur metabolism. Here chemical transformations are represented by KEGG modules, including sulfur reduction from elemental sulfur to hydrogen sulfide by sulfur-reducing bacteria and archaea, sulfide oxidation from hydrogen sulfide to elemental sulfur by sulfur-oxidizing phototrophs, sulfur oxidataion from thiosulfate to sulfate by sulfur-oxidizing chemotrophs, dissimilatory sulfate reduction by sulfate-reducing bacteria and archaea, and assimilatory sulfate reduction by both prokaryotes and eukaryotes excluding animals.

Modules complete in this genome:
* Cysteine biosynthesis, serine => cysteine (M00021)
